Citrobacter koseri ATCC BAA-895 (cgj-tang/MAMBO_MCMC_run): ATP-driven transport
Organism: Citrobacter koseri
3 reactions and 6 genes.
The model file names no subsystems; reactions are grouped by the subsystem or pathway that their identifiers have in BiGG, VMH, KEGG or MetaCyc, so a group may be only a fragment of its pathway.

1. L-arginine transport via ABC system (ARGabc), EC 3.6.3.21
   L-argininium(1+) [extracellular] + ATP [cytosol] + H2O [cytosol] → ADP [cytosol] + L-argininium(1+) [cytosol] + H+ [cytosol] + phosphate [cytosol]
   Genes: 6666666.58943.peg.1925 [g189] or 6666666.58943.peg.1923 [g190] or 6666666.58943.peg.1927 [g191] or 6666666.58943.peg.1926 [g192]

2. L-lysine transport via ABC system (LYSabc), EC 3.6.3.21
   ATP [cytosol] + H2O [cytosol] + L-lysinium(1+) [extracellular] → ADP [cytosol] + H+ [cytosol] + L-lysinium(1+) [cytosol] + phosphate [cytosol]
   Genes: 6666666.58943.peg.413 [g682]

3. nitrate transport via ABC system (NO3abc)
   ATP [cytosol] + H2O [cytosol] + Nitrate [extracellular] → ADP [cytosol] + H+ [cytosol] + Nitrate [cytosol] + phosphate [cytosol]
   Genes: 6666666.58943.peg.1791 [g809]

Genes: 6666666.58943.peg.1925, 6666666.58943.peg.1923, 6666666.58943.peg.1927, 6666666.58943.peg.1926, 6666666.58943.peg.413, 6666666.58943.peg.1791